tetrahydrofolate biosynthesis II in an organism or community that the file does not name
Subsystem of B_producta (DriesClose/Validation-PaRMMoSaHN), a genome-scale metabolic model of an organism or community that the file does not name. It holds 4 reactions and 3 genes.

1. 10-Formyltetrahydrofolate:L-glutamate ligase (ADP-forming), EC 6.3.2.12
   ATP + L-Glutamate + 10-Formyltetrahydrofolate -> Phosphate + H+ + ADP + 10-Formyl-THF-L-glutamate  (cytosol)
   Genes: OCPOBL_24430 or OCPOBL_25700

2. 2-amino-4-hydroxy-6-hydroxymethyl-7,8-dihydropteridine:4-aminobenzoate 2-amino-4-hydroxydihydropteridine-6-methenyltransferase, EC 2.5.1.15
   ABEE + 6-hydroxymethyl dihydropterin -> H2O + Dihydropteroate  (cytosol)
   Genes: OCPOBL_25715

3. 7,8-dihydropteroate:L-glutamate ligase (ADP-forming), EC 6.3.2.12
   ATP + L-Glutamate + Dihydropteroate -> Phosphate + H+ + ADP + Dihydrofolate  (cytosol)
   Genes: OCPOBL_24430 or OCPOBL_25700

4. 2-amino-4-hydroxy-6-hydroxymethyl-7,8-dihydropteridine-diphosphate:4-aminobenzoate 2-amino-4-hydroxydihydropteridine-6-methenyltransferase, EC 2.5.1.15
   ABEE + 2-Amino-4-hydroxy-6-hydroxymethyl-7-8-dihydropteridinediphosphate -> PPi + H+ + Dihydropteroate  (cytosol)
   Genes: OCPOBL_25715

Genes: OCPOBL_24430, OCPOBL_25700, OCPOBL_25715